A KEGG organism pathway
Organism: Cellulomonas sp. PSBB021 (Prokaryotes > Bacteria > Actinomycetota > Cellulomonas)
Genes are placed on KEGG's reference pathway by orthology. The organism may not use every step.

## Reaction sequence 1
1) 3-Phospho-D-glycerate => 3-Phosphonooxypyruvate. 3-Phospho-D-glycerate + NAD+ <=> 3-Phosphonooxypyruvate + NADH + H+ (R01513, EC 1.1.1.95). Catalysed by D-3-phosphoglycerate dehydrogenase / 2-oxoglutarate reductase: CBP52_03235.
2) 3-Phosphonooxypyruvate => O-Phospho-L-serine. O-Phospho-L-serine + 2-Oxoglutarate <=> 3-Phosphonooxypyruvate + L-Glutamate (R04173, EC 2.6.1.52). Catalysed by phosphoserine aminotransferase: CBP52_16570.
3) O-Phospho-L-serine => L-Serine. O-Phospho-L-serine + H2O <=> L-Serine + Orthophosphate (R00582, EC 3.1.3.3). Catalysed by phosphoserine phosphatase: CBP52_03835.

## Reaction sequence 2 (genes listed for only part of it)
1) D-Ribulose 5-phosphate + Formaldehyde => D-arabino-Hex-3-ulose 6-phosphate. Reaction R05338. No gene is listed for this step.
2) D-arabino-Hex-3-ulose 6-phosphate => D-Fructose 6-phosphate. Reaction R05339. No gene is listed for this step.
3) D-Fructose 6-phosphate => D-Fructose 1,6-bisphosphate. ATP + D-Fructose 6-phosphate <=> ADP + D-Fructose 1,6-bisphosphate (R00756, EC 2.7.1.11). Catalysed by ATP-dependent phosphofructokinase / diphosphate-dependent phosphofructokinase: CBP52_05060.
4) D-Fructose 1,6-bisphosphate <=> D-Glyceraldehyde 3-phosphate. D-Fructose 1,6-bisphosphate <=> Glycerone phosphate + D-Glyceraldehyde 3-phosphate (R01068, EC 4.1.2.13). Catalysed by fructose-bisphosphate aldolase, class II: CBP52_10940.

## Further reactions
- Glycine => L-Serine. 5,10-Methylenetetrahydrofolate + Glycine + H2O <=> Tetrahydrofolate + L-Serine (R00945, EC 2.1.2.1). Catalysed by glycine hydroxymethyltransferase: CBP52_08780.
- 2-Phospho-D-glycerate <=> Phosphoenolpyruvate. 2-Phospho-D-glycerate <=> Phosphoenolpyruvate + H2O (R00658, EC 4.2.1.11). Catalysed by enolase 1/2/3: CBP52_17300.
- Phosphoenolpyruvate => Oxaloacetate. Orthophosphate + Oxaloacetate <=> H2O + Phosphoenolpyruvate + CO2 (R00345, EC 4.1.1.31). Catalysed by phosphoenolpyruvate carboxylase: CBP52_07110.
- Oxaloacetate => (S)-Malate. (S)-Malate + NAD+ <=> Oxaloacetate + NADH + H+ (R00342, EC 1.1.1.37). Catalysed by malate dehydrogenase: CBP52_04065, CBP52_08835.
- 5,10-Methylenetetrahydromethanopterin => 5-Methyl-5,6,7,8-tetrahydromethanopterin. 5,10-Methylenetetrahydromethanopterin + Reduced coenzyme F420 <=> 5-Methyl-5,6,7,8-tetrahydromethanopterin + Coenzyme F420 (R04464, EC 1.5.98.2). Catalysed by 5,10-methylenetetrahydromethanopterin reductase: CBP52_12925.
- Acetate <=> Acetyl phosphate. ATP + Acetate <=> ADP + Acetyl phosphate (R00315, EC 2.7.2.1). Catalysed by acetate kinase: CBP52_09035.
- Acetyl phosphate <=> Acetyl-CoA. Acetyl-CoA + Orthophosphate <=> CoA + Acetyl phosphate (R00230, EC 2.3.1.8). Catalysed by phosphate acetyltransferase: CBP52_09030.
- Acetate <=> Acetyl-CoA. ATP + Acetate + CoA <=> AMP + Diphosphate + Acetyl-CoA (R00235, EC 6.2.1.1). Catalysed by acetyl-CoA synthetase: CBP52_10305.
- Coenzyme F420-0 => Coenzyme F420-1. Coenzyme F420-0 + GTP + L-Glutamate <=> Coenzyme F420-1 + GDP + Orthophosphate (R09399, EC 6.3.2.31). Catalysed by coenzyme F420-0:L-glutamate ligase / coenzyme F420-1:gamma-L-glutamate ligase: CBP52_02585.
- Coenzyme F420-1 => Coenzyme F420. Coenzyme F420-1 + GTP + L-Glutamate <=> Coenzyme F420 + GDP + Orthophosphate (R09400, EC 6.3.2.34). Catalysed by coenzyme F420-0:L-glutamate ligase / coenzyme F420-1:gamma-L-glutamate ligase: CBP52_02585.
- (2R)-3-Sulfolactate => 3-Sulfopyruvate. (2R)-3-Sulfolactate + NAD+ <=> 3-Sulfopyruvate + NADH + H+ (R07136, EC 1.1.1.37). Catalysed by malate dehydrogenase: CBP52_04065, CBP52_08835.
- L-Serine => 5,10-Methylenetetrahydromethanopterin. L-Serine + 5,6,7,8-Tetrahydromethanopterin <=> 5,10-Methylenetetrahydromethanopterin + Glycine + H2O (R09099, EC 2.1.2.1). Catalysed by glycine hydroxymethyltransferase: CBP52_08780.
- 2-Phospho-D-glycerate <=> 3-Phospho-D-glycerate (R01518, EC 5.4.2.11). Catalysed by 2,3-bisphosphoglycerate-dependent phosphoglycerate mutase: CBP52_15960; 2,3-bisphosphoglycerate-dependent phosphoglycerate mutase: CBP52_15385.
- Formate => CO2. Formate + NAD+ <=> H+ + CO2 + NADH (R00519, EC 1.17.1.9). Catalysed by formate dehydrogenase major subunit: CBP52_09150.

Name of this pathway: Methane metabolism - Cellulomonas sp. PSBB021
KEGG pathway cez00680
Class: Metabolism > Energy metabolism

## Modules complete in this genome
- Serine biosynthesis, glycerate-3P => serine (M00020)
